One subsystem of AGORA2 Micrococcus luteus NCTC 2665, a genome-scale metabolic model of Micrococcus luteus NCTC 2665, version 2.01: 85 reactions and 16 genes.
Reactions are grouped by the subsystem they have in other AGORA2 strains.

1. 1-tetradecanoyl-sn-glycerol 3-phosphate O-acyltransferase (n-C12:0), EC 2.3.1.51
   1-acyl-sn-glycerol 3-phosphate(2-) + Dodecanoyl-ACP (n-C12:0ACP) => acyl carrier protein + 1,2-didodecanoyl-sn-glycerol 3-phosphate  (cytoplasm)
   Genes: g.1629.peg.402 or g.1629.peg.2148 or g.1629.peg.738

2. 2-methylbutanoyl-CoA[acyl-carrier-protein] transferase, EC 2.3.1.180
   2-methylbutanoyl-CoA(4-) + acyl carrier protein <=> 2-methylbutanoyl-ACP,2-methylbutyryl-ACP + CoA  (cytoplasm)
   Genes: g.1629.peg.2109

3. 14-methyl-hexa-decanoyl-ACP[acyl-carrier-protein] transferase, EC 2.3.1.180
   14-methyl-hexa-decanoyl-ACP + CoA <=> acyl carrier protein + fa12coa,Anteiso-C17:0 CoA Anteisoheptadecanoyl-CoA  (cytoplasm)
   Genes: g.1629.peg.2109

4. 12-methyl-tetra-decanoyl-ACP[acyl-carrier-protein] transferase, EC 2.3.1.180
   12-methyl-tetra-decanoyl-ACP + CoA <=> acyl carrier protein + fa4coa,Anteiso-C15:0 CoA Anteisopentadecanoyl-CoA  (cytoplasm)
   Genes: g.1629.peg.2109

5. 2-methylpropionyl-CoA[acyl-carrier-protein] transferase, EC 2.3.1.180
   acyl carrier protein + isobutyryl-CoA(4-) <=> 2-methylpropionyl-ACP,isobutyryl-ACP + CoA  (cytoplasm)
   Genes: g.1629.peg.2109

6. 14-methyl-pentadecanoyl-ACP[acyl-carrier-protein] transferase, EC 2.3.1.180
   14-methyl-pentadecanoyl-ACP + CoA <=> acyl carrier protein + fa6coa,Iso-C16:0 CoA Isohexadecanoyl-CoA  (cytoplasm)
   Genes: g.1629.peg.2109

7. 15-methyl-hexa-decanoyl-ACP[acyl-carrier-protein] transferase, EC 2.3.1.180
   15-methyl-hexa-decanoyl-ACP + CoA <=> acyl carrier protein + fa11coa, Iso-C17:0 CoA Isoheptadecanoyl-CoA  (cytoplasm)
   Genes: g.1629.peg.2109

8. 13-methyl-tetra-decanoyl-ACP[acyl-carrier-protein] transferase, EC 2.3.1.180
   13-methyl-tetra-decanoyl-ACP + CoA <=> acyl carrier protein + fa3coa,Iso-C15:0 CoA Isopentadecanoyl-CoA  (cytoplasm)
   Genes: g.1629.peg.2109

9. 12-methyl-tridecanoyl-ACP[acyl-carrier-protein] transferase, EC 2.3.1.180
   12-methyl-tridecanoyl-ACP + CoA <=> acyl carrier protein + fa1coa,Iso-C14:0 CoA Isotetradecanoyl-CoA  (cytoplasm)
   Genes: g.1629.peg.2109

10. 3-methylbutanoyl-CoA[acyl-carrier-protein] transferase, EC 2.3.1.180
   acyl carrier protein + Isovaleryl-CoA <=> 3-methylbutanoyl-ACP,isovaleryl-ACP + CoA  (cytoplasm)
   Genes: g.1629.peg.2109

11. hexadecanoyl-ACP[acyl-carrier-protein] transferase, EC 2.3.1.180
   CoA + Palmitoyl-ACP (n-C16:0ACP) <=> acyl carrier protein + Palmitoyl-CoA (n-C16:0CoA)  (cytoplasm)
   Genes: g.1629.peg.2109

12. stearyl-ACP[acyl-carrier-protein] transferase, EC 2.3.1.180
   CoA + Octadecanoyl-ACP (n-C18:0ACP) <=> acyl carrier protein + Stearoyl-CoA (n-C18:0CoA)  (cytoplasm)
   Genes: g.1629.peg.2109

13. tetradecanoyl-ACP[acyl-carrier-protein] transferase, EC 2.3.1.180
   CoA + Myristoyl-ACP (n-C14:0ACP) <=> acyl carrier protein + Tetradecanoyl-CoA (n-C14:0CoA)  (cytoplasm)
   Genes: g.1629.peg.2109

14. myristoyl-1-acylglycerol-3-phosphate O-acyltransferase, EC 2.3.1.51
   1-tetradecanoyl-sn-glycerol 3-phosphate + Tetradecanoyl-CoA (n-C14:0CoA) => CoA + 1,2-ditetradecanoyl-sn-glycerol 3-phosphate  (cytoplasm)
   Genes: g.1629.peg.402 or g.1629.peg.2148 or g.1629.peg.738

15. CDP-diacylglycerol synthetase (n-C14:0), EC 2.7.7.41
   CTP + H+ + 1,2-ditetradecanoyl-sn-glycerol 3-phosphate => CDP-1,2-ditetradecanoylglycerol + Diphosphate  (cytoplasm)
   Genes: g.1629.peg.1110

16. Phosphatidylglycerol synthase (n-C14:0), EC 2.7.8.5
   CDP-1,2-ditetradecanoylglycerol + Glycerol 3-phosphate => CMP + H+ + Phosphatidylglycerophosphate (ditetradecanoyl, n-C14:0)  (cytoplasm)
   Genes: g.1629.peg.1411 or g.1629.peg.1679 or g.1629.peg.642

17. stearoyl-1-acylglycerol-3-phosphate O-acyltransferase, EC 2.3.1.51
   1-octadecanoyl-sn-glycerol 3-phosphate + Stearoyl-CoA (n-C18:0CoA) => CoA + 1,2-dioctadecanoyl-sn-glycerol 3-phosphate  (cytoplasm)
   Genes: g.1629.peg.738 or g.1629.peg.2148 or g.1629.peg.402

18. CDP-diacylglycerol synthetase (n-C18:0), EC 2.7.7.41
   CTP + H+ + 1,2-dioctadecanoyl-sn-glycerol 3-phosphate => CDP-1,2-dioctadecanoylglycerol + Diphosphate  (cytoplasm)
   Genes: g.1629.peg.1110

19. Phosphatidylglycerol synthase (n-C18:0), EC 2.7.8.5
   CDP-1,2-dioctadecanoylglycerol + Glycerol 3-phosphate => CMP + H+ + Phosphatidylglycerophosphate (dioctadecanoyl, n-C18:0)  (cytoplasm)
   Genes: g.1629.peg.1679 or g.1629.peg.642 or g.1629.peg.1411

20. phosphatidylglycerol phosphate phosphatase (n-C18:0), EC 3.1.3.27
   H2O + Phosphatidylglycerophosphate (dioctadecanoyl, n-C18:0) => Phosphatidylglycerol (dioctadecanoyl, n-C18:0) + phosphate  (cytoplasm)

21. stearoyl-cardiolipin synthase, EC 2.7.8.-
   2 Phosphatidylglycerol (dioctadecanoyl, n-C18:0) <=> cardiolipin (tetraoctadecanoyl, n-C18:0) + Glycerol  (cytoplasm)
   Genes: g.1629.peg.1933

22. myristoyl-cardiolipin synthase, EC 2.7.8.-
   2 Phosphatidylglycerol (ditetradecanoyl, n-C14:0) <=> cardiolipin (tetratetradecanoyl, n-C14:0) + Glycerol  (cytoplasm)
   Genes: g.1629.peg.1933

23. palmitoyl-cardiolipin synthase, EC 2.7.8.-
   2 Phosphatidylglycerol (dihexadecanoyl, n-C16:0) <=> cardiolipin (tetrahexadecanoyl, n-C16:0) + Glycerol  (cytoplasm)
   Genes: g.1629.peg.1933

24. anteisopentadecanoyl-cardiolipin synthase, EC 2.7.8.-
   2 Phosphatidylglycerol (12-methyl-tetradecanoyl, anteiso-C15) <=> cardiolipin (12-methyl-tetradecanoyl, anteiso-C15) + Glycerol  (cytoplasm)
   Genes: g.1629.peg.1933

25. anteisoheptadecanoyl-cardiolipin synthase, EC 2.7.8.-
   2 Phosphatidylglycerol (14-methyl-hexadecanoyl, anteiso-C17) <=> cardiolipin (14-methyl-hexadecanoyl, anteiso-C17) + Glycerol  (cytoplasm)
   Genes: g.1629.peg.1933

26. isotetradecanoyl-cardiolipin synthase, EC 2.7.8.-
   2 Phosphatidylglycerol (12-methyltridecanoyl, iso-C14) <=> cardiolipin (12-methyl-tridecanoyl, iso-C14) + Glycerol  (cytoplasm)
   Genes: g.1629.peg.1933

27. isopentadecanoyl-cardiolipin synthase, EC 2.7.8.-
   2 Phosphatidylglycerol (13-methyltetradecanoyl, iso-C15) <=> cardiolipin (13-methyl-tetradecanoyl, iso-C15) + Glycerol  (cytoplasm)
   Genes: g.1629.peg.1933

28. isohexadecanoyl-cardiolipin synthase, EC 2.7.8.-
   2 Phosphatidylglycerol (14-methylpentadecanoyl, iso-C16) <=> cardiolipin (14-methyl-pentadecanoyl, iso-C16) + Glycerol  (cytoplasm)
   Genes: g.1629.peg.1933

29. isoheptadecanoyl-cardiolipin synthase, EC 2.7.8.-
   2 Phosphatidylglycerol (15-methyl-hexadecanoyl, iso-C17) <=> cardiolipin (15-methyl-hexadecanoyl, iso-C17) + Glycerol  (cytoplasm)
   Genes: g.1629.peg.1933

30. Glycerol Kinase, EC 2.7.1.30
   ATP + Glycerol => ADP + Glycerol 3-phosphate + H+  (cytoplasm)
   Genes: g.1629.peg.1911

31. glycerol-3-phosphate acyltransferase (C18:0), EC 2.3.1.15
   Glycerol 3-phosphate + Octadecanoyl-ACP (n-C18:0ACP) => 1-octadecanoyl-sn-glycerol 3-phosphate + acyl carrier protein  (cytoplasm)

32. 1-octadecanoyl-sn-glycerol 3-phosphate O-acyltransferase (n-C18:0), EC 2.3.1.51
   1-octadecanoyl-sn-glycerol 3-phosphate + Octadecanoyl-ACP (n-C18:0ACP) => acyl carrier protein + 1,2-dioctadecanoyl-sn-glycerol 3-phosphate  (cytoplasm)
   Genes: g.1629.peg.402 or g.1629.peg.2148 or g.1629.peg.738

33. anteisoheptadecanoyl-glycerol-3-phosphate O-acyltransferase, EC 2.3.1.15
   fa12coa,Anteiso-C17:0 CoA Anteisoheptadecanoyl-CoA + Glycerol 3-phosphate => 1-anteisoheptadecanoyl-sn-glycerol 3-phosphate (14-methyl-hexadecanoyl, anteiso-C17) + CoA  (cytoplasm)

34. anteisoheptadecanoyl-1-acylglycerol-3-phosphate O-acyltransferase, EC 2.3.1.51
   1-anteisoheptadecanoyl-sn-glycerol 3-phosphate (14-methyl-hexadecanoyl, anteiso-C17) + fa12coa,Anteiso-C17:0 CoA Anteisoheptadecanoyl-CoA => CoA + 1,2-dianteisoheptadecanoyl-sn-glycerol 3-phosphate (14-methyl-hexadecanoyl, anteiso-C17)  (cytoplasm)
   Genes: g.1629.peg.402 or g.1629.peg.2148 or g.1629.peg.738

35. anteisoheptadecanoyl-phosphatidate cytidylyltransferase, EC 2.7.7.41
   CTP + H+ + 1,2-dianteisoheptadecanoyl-sn-glycerol 3-phosphate (14-methyl-hexadecanoyl, anteiso-C17) => CDP-1,2-dianteisoheptadecanoylglycerol (14-methyl-hexadecanoyl, anteiso-C17) + Diphosphate  (cytoplasm)
   Genes: g.1629.peg.1110

36. anteisoheptadecanoyl-CDPdiacylglycerolsn-glycerol-3-phosphate 3-phosphatidyltransferase, EC 2.7.8.5
   CDP-1,2-dianteisoheptadecanoylglycerol (14-methyl-hexadecanoyl, anteiso-C17) + Glycerol 3-phosphate => CMP + H+ + Phosphatidylglycerophosphate (14-methyl-hexadecanoyl, anteiso-C17)  (cytoplasm)
   Genes: g.1629.peg.1411 or g.1629.peg.1679 or g.1629.peg.642

37. anteisoheptadecanoyl-Phosphatidylglycerophosphate phosphohydrolase, EC 3.1.3.27
   H2O + Phosphatidylglycerophosphate (14-methyl-hexadecanoyl, anteiso-C17) => Phosphatidylglycerol (14-methyl-hexadecanoyl, anteiso-C17) + phosphate  (cytoplasm)

38. anteisoheptadecanoyl-CDPdiacylglycerol-serine O-phosphatidyltransferase, EC 2.7.8.8
   CDP-1,2-dianteisoheptadecanoylglycerol (14-methyl-hexadecanoyl, anteiso-C17) + L-serine => CMP + H+ + Phosphatidylserine (14-methyl-hexadecanoyl, anteiso-C17)  (cytoplasm)

39. anteisoheptadecanoyl-phosphatidylserine decarboxylase, EC 4.1.1.65
   H+ + Phosphatidylserine (14-methyl-hexadecanoyl, anteiso-C17) => CO2 + Phosphatidylethanolamine (14-methyl-hexadecanoyl, anteiso-C17)  (cytoplasm)

40. isoheptadecanoyl-glycerol-3-phosphate O-acyltransferase, EC 2.3.1.15
   Glycerol 3-phosphate + fa11coa, Iso-C17:0 CoA Isoheptadecanoyl-CoA => 1-isoheptadecanoyl-sn-glycerol 3-phosphate (15-methyl-hexadecanoyl, iso-C17) + CoA  (cytoplasm)

41. isoheptadecanoyl-1-acylglycerol-3-phosphate O-acyltransferase, EC 2.3.1.51
   1-isoheptadecanoyl-sn-glycerol 3-phosphate (15-methyl-hexadecanoyl, iso-C17) + fa11coa, Iso-C17:0 CoA Isoheptadecanoyl-CoA => CoA + 1,2-diisoheptadecanoyl-sn-glycerol 3-phosphate (15-methyl-hexadecanoyl, iso-C17)  (cytoplasm)
   Genes: g.1629.peg.738 or g.1629.peg.402 or g.1629.peg.2148

42. isoheptadecanoyl-phosphatidate cytidylyltransferase, EC 2.7.7.41
   CTP + H+ + 1,2-diisoheptadecanoyl-sn-glycerol 3-phosphate (15-methyl-hexadecanoyl, iso-C17) => CDP-1,2-diisoheptadecanoylglycerol (15-methyl-hexadecanoyl, iso-C17) + Diphosphate  (cytoplasm)
   Genes: g.1629.peg.1110

43. isoheptadecanoyl-CDPdiacylglycerolsn-glycerol-3-phosphate 3-phosphatidyltransferase, EC 2.7.8.5
   CDP-1,2-diisoheptadecanoylglycerol (15-methyl-hexadecanoyl, iso-C17) + Glycerol 3-phosphate => CMP + H+ + Phosphatidylglycerophosphate (15-methyl-hexadecanoyl, iso-C17)  (cytoplasm)
   Genes: g.1629.peg.1411 or g.1629.peg.642 or g.1629.peg.1679

44. isoheptadecanoyl-Phosphatidylglycerophosphate phosphohydrolase, EC 3.1.3.27
   H2O + Phosphatidylglycerophosphate (15-methyl-hexadecanoyl, iso-C17) => Phosphatidylglycerol (15-methyl-hexadecanoyl, iso-C17) + phosphate  (cytoplasm)

45. isoheptadecanoyl-CDPdiacylglycerol-serine O-phosphatidyltransferase, EC 2.7.8.8
   CDP-1,2-diisoheptadecanoylglycerol (15-methyl-hexadecanoyl, iso-C17) + L-serine => CMP + H+ + Phosphatidylserine (15-methyl-hexadecanoyl, iso-C17)  (cytoplasm)

46. isoheptadecanoyl-phosphatidylserine decarboxylase, EC 4.1.1.65
   H+ + Phosphatidylserine (15-methyl-hexadecanoyl, iso-C17) => CO2 + Phosphatidylethanolamine (15-methyl-hexadecanoyl, iso-C17)  (cytoplasm)

47. glycerol-3-phosphate cytidylyltransferase, EC 2.7.7.39
   CTP + Glycerol 3-phosphate + H+ => CDPglycerol + Diphosphate  (cytoplasm)

48. Glycerol-3-Phosphate Dehydrogenase (NAD), EC 1.1.1.94
   Glycerol 3-phosphate + NAD+ <=> Dihydroxyacetone phosphate + H+ + NADH  (cytoplasm)
   Genes: g.1629.peg.2183 or g.1629.peg.2183

49. glycerol-3-phosphate dehydrogenase (NADP), EC 1.1.1.94
   Glycerol 3-phosphate + NADP+ => Dihydroxyacetone phosphate + H+ + NADPH  (cytoplasm)
   Genes: g.1629.peg.2183 or g.1629.peg.2183

50. glycerol 3 phosphate dehydrogenase FAD irreversible
   FAD + Glycerol 3-phosphate => Dihydroxyacetone phosphate + FADH2  (cytoplasm)
   Genes: g.1629.peg.1636

51. Phosphatidylglycerol synthase (n-C12:0), EC 2.7.8.5
   CDP-1,2-didodecanoylglycerol + Glycerol 3-phosphate => CMP + H+ + Phosphatidylglycerophosphate (didodecanoyl, n-C12:0)  (cytoplasm)
   Genes: g.1629.peg.1411 or g.1629.peg.642 or g.1629.peg.1679

52. Phosphatidylglycerol synthase (n-C14:1), EC 2.7.8.5
   CDP-1,2-ditetradec-7-enoylglycerol + Glycerol 3-phosphate => CMP + H+ + Phosphatidylglycerophosphate (ditetradec-7-enoyl, n-C14:1)  (cytoplasm)
   Genes: g.1629.peg.1411 or g.1629.peg.1679 or g.1629.peg.642

53. Phosphatidylglycerol synthase (n-C16:0), EC 2.7.8.5
   CDP-1,2-dihexadecanoylglycerol + Glycerol 3-phosphate => CMP + H+ + Phosphatidylglycerophosphate (dihexadecanoyl, n-C16:0)  (cytoplasm)
   Genes: g.1629.peg.1411 or g.1629.peg.1679 or g.1629.peg.642

54. Phosphatidylglycerol synthase (n-C16:1), EC 2.7.8.5
   CDP-1,2-dihexadec-9-enoylglycerol + Glycerol 3-phosphate => CMP + H+ + Phosphatidylglycerophosphate (dihexadec-9-enoyl, n-C16:1)  (cytoplasm)
   Genes: g.1629.peg.1411 or g.1629.peg.642 or g.1629.peg.1679

55. Phosphatidylglycerol synthase (n-C18:1), EC 2.7.8.5
   CDP-1,2-dioctadec-11-enoylglycerol + Glycerol 3-phosphate => CMP + H+ + Phosphatidylglycerophosphate (dioctadec-11-enoyl, n-C18:1)  (cytoplasm)
   Genes: g.1629.peg.1411 or g.1629.peg.1679 or g.1629.peg.642

56. anteisopentadecanoyl-CDPdiacylglycerolsn-glycerol-3-phosphate 3-phosphatidyltransferase, EC 2.7.8.5
   CDP-1,2-dianteisopentadecanoylglycerol (12-methyl-tetradecanoyl, anteiso-C15) + Glycerol 3-phosphate => CMP + H+ + Phosphatidylglycerophosphate (12-methyl-tetradecanoyl, anteiso-C15)  (cytoplasm)
   Genes: g.1629.peg.1411 or g.1629.peg.1679 or g.1629.peg.642

57. isotetradecanoyl-CDPdiacylglycerolsn-glycerol-3-phosphate 3-phosphatidyltransferase, EC 2.7.8.5
   CDP-1,2-diisotetradecanoylglycerol (12-methyl-tridecanoyl, iso-C14) + Glycerol 3-phosphate => CMP + H+ + Phosphatidylglycerophosphate (12-methyltridecanoyl, iso-C14)  (cytoplasm)
   Genes: g.1629.peg.1679 or g.1629.peg.642 or g.1629.peg.1411

58. isopentadecanoyl-CDPdiacylglycerolsn-glycerol-3-phosphate 3-phosphatidyltransferase, EC 2.7.8.5
   CDP-1,2-diisopentadecanoylglycerol (13-methyl-tetradecanoyl, iso-C15) + Glycerol 3-phosphate => CMP + H+ + Phosphatidylglycerophosphate (13-methyltetradecanoyl, iso-C15)  (cytoplasm)
   Genes: g.1629.peg.1411 or g.1629.peg.1679 or g.1629.peg.642

59. isohexadecanoyl-CDPdiacylglycerolsn-glycerol-3-phosphate 3-phosphatidyltransferase, EC 2.7.8.5
   CDP-1,2-diisohexadecanoylglycerol (14-methyl-pentadecanoyl, iso-C16) + Glycerol 3-phosphate => CMP + H+ + Phosphatidylglycerophosphate (14-methylpentadecanoyl, iso-C16)  (cytoplasm)
   Genes: g.1629.peg.1411 or g.1629.peg.1679 or g.1629.peg.642

60. Phosphatidylserine syntase (n-C18:0), EC 2.7.8.8
   CDP-1,2-dioctadecanoylglycerol + L-serine => CMP + H+ + phosphatidylserine (dioctadecanoyl, n-C18:0)  (cytoplasm)

61. Phosphatidylserine decarboxylase (n-C18:0), EC 4.1.1.65
   H+ + phosphatidylserine (dioctadecanoyl, n-C18:0) => CO2 + phosphatidylethanolamine (dioctadecanoyl, n-C18:0)  (cytoplasm)

62. palmitoyl-1-acylglycerol-3-phosphate O-acyltransferase, EC 2.3.1.51
   1-hexadecanoyl-sn-glycerol 3-phosphate + Palmitoyl-CoA (n-C16:0CoA) => CoA + 1,2-dihexadecanoyl-sn-glycerol 3-phosphate  (cytoplasm)
   Genes: g.1629.peg.738 or g.1629.peg.402 or g.1629.peg.2148

63. CDP-diacylglycerol synthetase (n-C16:0), EC 2.7.7.41
   CTP + H+ + 1,2-dihexadecanoyl-sn-glycerol 3-phosphate => CDP-1,2-dihexadecanoylglycerol + Diphosphate  (cytoplasm)
   Genes: g.1629.peg.1110

64. isotetradecanoyl-1-acylglycerol-3-phosphate O-acyltransferase, EC 2.3.1.51
   1-isotetradecanoyl-sn-glycerol 3-phosphate (12-methyl-tridecanoyl, iso-C14) + fa1coa,Iso-C14:0 CoA Isotetradecanoyl-CoA => CoA + H+ + 1,2-diisotetradecanoyl-sn-glycerol 3-phosphate (12-methyl-tridecanoyl, iso-C14)  (cytoplasm)
   Genes: g.1629.peg.402 or g.1629.peg.2148 or g.1629.peg.738

65. isotetradecanoyl-phosphatidate cytidylyltransferase, EC 2.7.7.41
   CTP + H+ + 1,2-diisotetradecanoyl-sn-glycerol 3-phosphate (12-methyl-tridecanoyl, iso-C14) => CDP-1,2-diisotetradecanoylglycerol (12-methyl-tridecanoyl, iso-C14) + Diphosphate  (cytoplasm)
   Genes: g.1629.peg.1110

66. isopentadecanoyl-1-acylglycerol-3-phosphate O-acyltransferase, EC 2.3.1.51
   1-isopentadecanoyl-sn-glycerol 3-phosphate (13-methyl-tetradecanoyl, iso-C15) + fa3coa,Iso-C15:0 CoA Isopentadecanoyl-CoA => CoA + H+ + 1,2-diisopentadecanoyl-sn-glycerol 3-phosphate (13-methyl-tetradecanoyl, iso-C15)  (cytoplasm)
   Genes: g.1629.peg.738 or g.1629.peg.402 or g.1629.peg.2148

67. isopentadecanoyl-phosphatidate cytidylyltransferase, EC 2.7.7.41
   CTP + H+ + 1,2-diisopentadecanoyl-sn-glycerol 3-phosphate (13-methyl-tetradecanoyl, iso-C15) => CDP-1,2-diisopentadecanoylglycerol (13-methyl-tetradecanoyl, iso-C15) + Diphosphate  (cytoplasm)
   Genes: g.1629.peg.1110

68. isohexadecanoyl-1-acylglycerol-3-phosphate O-acyltransferase, EC 2.3.1.51
   1-isohexadecanoyl-sn-glycerol 3-phosphate (14-methyl-pentadecanoyl, iso-C16) + fa6coa,Iso-C16:0 CoA Isohexadecanoyl-CoA => CoA + H+ + 1,2-diisohexadecanoyl-sn-glycerol 3-phosphate (14-methyl-pentadecanoyl, iso-C16)  (cytoplasm)
   Genes: g.1629.peg.738 or g.1629.peg.402 or g.1629.peg.2148

69. isohexadecanoyl-phosphatidate cytidylyltransferase, EC 2.7.7.41
   CTP + H+ + 1,2-diisohexadecanoyl-sn-glycerol 3-phosphate (14-methyl-pentadecanoyl, iso-C16) => CDP-1,2-diisohexadecanoylglycerol (14-methyl-pentadecanoyl, iso-C16) + Diphosphate  (cytoplasm)
   Genes: g.1629.peg.1110

70. anteisopentadecanoyl-1-acylglycerol-3-phosphate O-acyltransferase, EC 2.3.1.51
   1-anteisopentadecanoyl-sn-glycerol 3-phosphate (12-methyl-tetradecanoyl, anteiso-C15) + fa4coa,Anteiso-C15:0 CoA Anteisopentadecanoyl-CoA => CoA + H+ + 1,2-dianteisopentadecanoyl-sn-glycerol 3-phosphate (12-methyl-tetradecanoyl, anteiso-C15)  (cytoplasm)
   Genes: g.1629.peg.2148 or g.1629.peg.402 or g.1629.peg.738

71. anteisopentadecanoyl-phosphatidate cytidylyltransferase, EC 2.7.7.41
   CTP + H+ + 1,2-dianteisopentadecanoyl-sn-glycerol 3-phosphate (12-methyl-tetradecanoyl, anteiso-C15) => CDP-1,2-dianteisopentadecanoylglycerol (12-methyl-tetradecanoyl, anteiso-C15) + Diphosphate  (cytoplasm)
   Genes: g.1629.peg.1110

72. CDP-diacylglycerol synthetase (n-C12:0), EC 2.7.7.41
   CTP + H+ + 1,2-didodecanoyl-sn-glycerol 3-phosphate => CDP-1,2-didodecanoylglycerol + Diphosphate  (cytoplasm)
   Genes: g.1629.peg.1110

73. 1-tetradecanoyl-sn-glycerol 3-phosphate O-acyltransferase (n-C14:0), EC 2.3.1.51
   1-tetradecanoyl-sn-glycerol 3-phosphate + Myristoyl-ACP (n-C14:0ACP) => acyl carrier protein + 1,2-ditetradecanoyl-sn-glycerol 3-phosphate  (cytoplasm)
   Genes: g.1629.peg.2148 or g.1629.peg.402 or g.1629.peg.738

74. 1-tetradec-7-enoyl-sn-glycerol 3-phosphate O-acyltransferase (n-C14:1), EC 2.3.1.51
   1-tetradec-7-enoyl-sn-glycerol 3-phosphate + cis-tetradec-7-enoyl-[acyl-carrier protein] (n-C14:1) => acyl carrier protein + 1,2-ditetradec-7-enoyl-sn-glycerol 3-phosphate  (cytoplasm)
   Genes: g.1629.peg.738 or g.1629.peg.402 or g.1629.peg.2148

75. CDP-diacylglycerol synthetase (n-C14:1), EC 2.7.7.41
   CTP + H+ + 1,2-ditetradec-7-enoyl-sn-glycerol 3-phosphate => CDP-1,2-ditetradec-7-enoylglycerol + Diphosphate  (cytoplasm)
   Genes: g.1629.peg.1110

76. 1-hexadecanoyl-sn-glycerol 3-phosphate O-acyltransferase (n-C16:0), EC 2.3.1.51
   1-hexadecanoyl-sn-glycerol 3-phosphate + Palmitoyl-ACP (n-C16:0ACP) => acyl carrier protein + 1,2-dihexadecanoyl-sn-glycerol 3-phosphate  (cytoplasm)
   Genes: g.1629.peg.2148 or g.1629.peg.402 or g.1629.peg.738

77. 1-hexadec-7-enoyl-sn-glycerol 3-phosphate O-acyltransferase (n-C16:1), EC 2.3.1.51
   1-hexadec-9-enoyl-sn-glycerol 3-phosphate + cis-hexadec-9-enoyl-[acyl-carrier protein] (n-C16:1) => acyl carrier protein + 1,2-dihexadec-9-enoyl-sn-glycerol 3-phosphate  (cytoplasm)
   Genes: g.1629.peg.738 or g.1629.peg.402 or g.1629.peg.2148

78. CDP-diacylglycerol synthetase (n-C16:1), EC 2.7.7.41
   CTP + H+ + 1,2-dihexadec-9-enoyl-sn-glycerol 3-phosphate => CDP-1,2-dihexadec-9-enoylglycerol + Diphosphate  (cytoplasm)
   Genes: g.1629.peg.1110

79. 1-octadec-7-enoyl-sn-glycerol 3-phosphate O-acyltransferase (n-C18:1), EC 2.3.1.51
   1-octadec-11-enoyl-sn-glycerol 3-phosphate + cis-octadec-11-enoyl-[acyl-carrier protein] (n-C18:1) => acyl carrier protein + 1,2-dioctadec-11-enoyl-sn-glycerol 3-phosphate  (cytoplasm)
   Genes: g.1629.peg.738 or g.1629.peg.402 or g.1629.peg.2148

80. CDP-diacylglycerol synthetase (n-C18:1), EC 2.7.7.41
   CTP + H+ + 1,2-dioctadec-11-enoyl-sn-glycerol 3-phosphate => CDP-1,2-dioctadec-11-enoylglycerol + Diphosphate  (cytoplasm)
   Genes: g.1629.peg.1110

81. S-adenosylhomocysteine nucleosidase, EC 3.2.2.9
   S-Adenosyl-L-homocysteine + H2O => Adenine + S-Ribosyl-L-homocysteine  (cytoplasm)

82. Glycerophosphodiester Phosphodiesterase (Glycerophosphocholine), EC 3.1.4.2, 3.1.4.46
   sn-Glycero-3-phosphocholine + H2O => Choline + Glycerol 3-phosphate + H+  (cytoplasm)
   Genes: g.1629.peg.582 or g.1629.peg.375 or g.1629.peg.2134

83. Glycerophosphodiester phosphodiesterase (Glycerophosphoethanolamine), EC 3.1.4.46
   sn-Glycero-3-phosphoethanolamine + H2O => Ethanolamine + Glycerol 3-phosphate + H+  (cytoplasm)
   Genes: g.1629.peg.2134 or g.1629.peg.375 or g.1629.peg.582

84. Glycerophosphodiester phosphodiesterase (Glycerophosphoglycerol), EC 3.1.4.46
   Glycerophosphoglycerol + H2O => Glycerol 3-phosphate + Glycerol + H+  (cytoplasm)
   Genes: g.1629.peg.582 or g.1629.peg.375 or g.1629.peg.2134

85. Phosphoethanolamine Cytidyltransferase, EC 2.7.7.14
   CTP + O-phosphonatoethanaminium(1-) + H+ => CDP-ethanolamine(1-) + Diphosphate  (cytoplasm)
   Genes: g.1629.peg.2179

Subsystem: Glycerophospholipid metabolism